One subsystem of CP024478 (sDiegoMart/coralme), a genome-scale metabolic model of an organism or community that the file does not name: 7 reactions and 7 genes.
The model file names no subsystems; reactions are grouped by the subsystem or pathway that their identifiers have in BiGG, VMH, KEGG or MetaCyc, so a group may be only a fragment of its pathway.

1. Glutaminase, EC 1.4.1.13, 1.4.7.1, 3.5.1.2, 3.5.1.38, 4.3.3.6, 6.3.4.2, 6.3.5.2, 6.3.5.4, 6.3.5.5
   H2O + L-Glutamine => Ammonium + L-Glutamate  (periplasm)
   Genes: G_PA14_46970 [CS390_09105]
   Rhea 15889, 15890; KEGG R00256; MetaNetX MNXR100030

2. Glutamine synthetase, EC 6.3.1.2
   ATP + L-Glutamate + Ammonium => ADP + Phosphate + H+ + L-Glutamine  (cytosol)
   Genes: G_PA14_67600 [CS390_01900]
   Rhea 16169, 16170; KEGG R00253; MetaNetX MNXR100024

3. Glutaminase, EC 1.4.1.13, 1.4.7.1, 3.5.1.2, 3.5.1.38, 4.3.3.6, 6.3.4.2, 6.3.5.2, 6.3.5.4, 6.3.5.5
   H2O + L-Glutamine => L-Glutamate + Ammonium  (cytosol)
   Genes: G_PA14_46970 [CS390_09105]
   Rhea 15889, 15890; KEGG R00256; MetaNetX MNXR100030

4. Glutamate Decarboxylase, EC 4.1.1.15, 4.1.1.19
   L-Glutamate + H+ => CO2 + 4-Aminobutanoate  (cytosol)
   Genes: G_PA14_63990 [CS390_03085]
   Rhea 17785, 17786; KEGG R00261; MetaNetX MNXR95942

5. Glutamate dehydrogenase  NAD, EC 1.4.1.2, 1.4.1.3, 1.4.1.4
   L-Glutamate + H2O + NAD+ => Ammonium + H+ + NADH + 2-Oxoglutarate  (cytosol)
   Genes: G_PA14_24445 [CS390_17030]
   Rhea 15133, 15134; KEGG R00243; MetaNetX MNXR100085

6. Glutamate synthase  NADH2, EC 1.4.1.14, 1.4.1.13
   H+ + NADH + 2-Oxoglutarate + L-Glutamine => 2 L-Glutamate + NAD+  (cytosol)
   Genes: G_PA14_05750 [CS390_12325] or (G_PA14_66560 [CS390_01760] and G_PA14_66570 [CS390_01755])
   Rhea 13753, 13754; KEGG R00093; MetaNetX MNXR100289

7. Glutamate synthase (NADPH), EC 1.4.1.13, 1.4.1.14
   H+ + NADPH + 2-Oxoglutarate + L-Glutamine => 2 L-Glutamate + NADP+  (cytosol)
   Genes: G_PA14_05750 [CS390_12325] or (G_PA14_66560 [CS390_01760] and G_PA14_66570 [CS390_01755])
   Rhea 15501, 15502; KEGG R00114; MetaNetX MNXR100291

Subsystem: Glutamate metabolism